Valine, leucine, and isoleucine metabolism in Pseudomonas putida KT2440
Subsystem of iJN1463_JS (janisshin/putidaBMCA), a genome-scale metabolic model of Pseudomonas putida KT2440. It holds 16 reactions and 16 genes.
The model file names no subsystems; reactions are grouped by the subsystem or pathway that their identifiers have in BiGG, VMH, KEGG or MetaCyc, so a group may be only a fragment of its pathway.

- H2O + L-Isoleucine + Nicotinamide adenine dinucleotide ⇌ (S)-3-Methyl-2-oxopentanoate + H+ + Nicotinamide adenine dinucleotide - reduced + Ammonium in the cytosol. Valine dehydrogenase, encoded by ldh [PP_4617].
- 2-Oxoglutarate + L-Isoleucine ⇌ (S)-3-Methyl-2-oxopentanoate + L-Glutamate in the cytosol. Isoleucine transaminase (EC 2.6.1.42), encoded by ilvE [PP_3511]. Rhea 24803, 24802; KEGG R02199; MetaNetX MNXR96228.
- 2-Oxoglutarate + L-Leucine ⇌ 4-Methyl-2-oxopentanoate + L-Glutamate in the cytosol. Leucine transaminase (EC 2.6.1.42, 2.6.1.6, 2.6.1.67), encoded by ilvE [PP_3511]. Rhea 18323, 18324; KEGG R01090; MetaNetX MNXR96229.
- 2-Oxoglutarate + L-Valine ⇌ 3-Methyl-2-oxobutanoate + L-Glutamate in the cytosol. Valine transaminase (EC 2.6.1.42, 2.6.1.6), encoded by ilvE [PP_3511]. Rhea 24813, 24816; KEGG R01214; MetaNetX MNXR96230.
- 3-Methyl-2-oxobutanoate + Acetyl-CoA + H2O → 3-Carboxy-3-hydroxy-4-methylpentanoate + Coenzyme A + H+ in the cytosol. 2-isopropylmalate synthase (EC 2.3.3.13), encoded by leuA [PP_1025]. Rhea 21527, 21525; KEGG R01213; MetaNetX MNXR100879.
- 2-Isopropylmaleate + H2O ⇌ 3-Carboxy-3-hydroxy-4-methylpentanoate in the cytosol. 2-isopropylmalate hydratase (EC 4.2.1.33), encoded by leuC [PP_1985] and leuD [PP_1986]. Rhea 16293, 16295; KEGG R03968; MetaNetX MNXR100826.
- 3-Carboxy-2-hydroxy-4-methylpentanoate + Nicotinamide adenine dinucleotide → 3-Carboxy-4-methyl-2-oxopentanoate + H+ + Nicotinamide adenine dinucleotide - reduced in the cytosol. 3-isopropylmalate dehydrogenase (EC 1.1.1.85), encoded by leuB [PP_1988]. Rhea 10894, 10893; KEGG R04426; MetaNetX MNXR100878.
- 3-Carboxy-4-methyl-2-oxopentanoate + H+ → 4-Methyl-2-oxopentanoate + CO2 in the cytosol. 2-Oxo-4-methyl-3-carboxypentanoate decarboxylation (EC 1.1.1.85), encoded by PP_s0001. Rhea 25078, 25080; KEGG R01652; MetaNetX MNXR102180.
- 3-Carboxy-2-hydroxy-4-methylpentanoate ⇌ 2-Isopropylmaleate + H2O in the cytosol. 3-isopropylmalate dehydratase (EC 4.2.1.33), encoded by leuC [PP_1985] and leuD [PP_1986]. Rhea 10679, 10677; KEGG R04001; MetaNetX MNXR100827.
- (R)-2,3-Dihydroxy-3-methylbutanoate + Nicotinamide adenine dinucleotide phosphate ⇌ (S)-2-Acetolactate + H+ + Nicotinamide adenine dinucleotide phosphate - reduced in the cytosol. Ketol-acid reductoisomerase (2,3-dihydroxy-3-methylbutanoate) (EC 1.1.1.86, 1.1.1.383), encoded by ilvC [PP_4678]. Rhea 22070, 22068; KEGG R04439; MetaNetX MNXR97523.
- (R)-2,3-Dihydroxy-3-methylbutanoate → 3-Methyl-2-oxobutanoate + H2O in the cytosol. Dihydroxy-acid dehydratase (2,3-dihydroxy-3-methylbutanoate) (EC 4.2.1.9), encoded by ilvD [PP_5128]. Rhea 24810, 24811; KEGG R04441; MetaNetX MNXR97358.
- L-Threonine → 2-Oxobutanoate + Ammonium in the cytosol. L-threonine deaminase (EC 4.3.1.19), encoded by ilvA-I [PP_3446] or PP_4430 or ilvA-II [PP_5149]. Rhea 22108, 22111; KEGG R00996; MetaNetX MNXR104714.
- 2-Oxobutanoate + H+ + Pyruvate → (S)-2-Aceto-2-hydroxybutanoate + CO2 in the cytosol. 2-aceto-2-hydroxybutanoate synthase (EC 2.2.1.6), encoded by ilvH [PP_4679] and ilvI [PP_4680]. Rhea 27657, 27655; KEGG R08648; MetaNetX MNXR95260.
- (S)-2-Aceto-2-hydroxybutanoate + H+ + Nicotinamide adenine dinucleotide phosphate - reduced ⇌ (R)-2,3-Dihydroxy-3-methylpentanoate + Nicotinamide adenine dinucleotide phosphate in the cytosol. Ketol-acid reductoisomerase (2-Acetolactate) (EC 1.1.1.86), encoded by ilvC [PP_4678]. Rhea 13496, 13494; MetaNetX MNXR100902.
- (R)-2,3-Dihydroxy-3-methylpentanoate → (S)-3-Methyl-2-oxopentanoate + H2O in the cytosol. Dihydroxy-acid dehydratase (2,3-dihydroxy-3-methylpentanoate) (EC 4.2.1.9), encoded by ilvD [PP_5128]. Rhea 27694, 27696; KEGG R05070; MetaNetX MNXR97359.
- H+ + 2 Pyruvate → (S)-2-Acetolactate + CO2 in the cytosol. Acetolactate synthase (EC 2.2.1.6), encoded by (ilvH [PP_4679] and ilvI [PP_4680]) or PP_1157 or PP_3365. Rhea 25252, 25251; KEGG R00226; MetaNetX MNXR95271.

Genes: ilvD, ldh, ilvE, leuB, leuC, leuD, leuA, ilvC, PP_s0001, ilvA-I, PP_4430, ilvA-II, ilvH, ilvI, PP_1157, PP_3365